Generated by homology with MetaCyc database (JunGeng/Microbiota-D3): poly(ribitol phosphate) wall teichoic acid biosynthesis II (S. aureus)
Organism: Eggerthella lenta DSM 2243
4 reactions and 5 genes.

- UDP-N-acetyl-alpha-D-glucosamine <-> UDP-N-acetyl-alpha-D-mannosamine in the system. UDP-N-acetylglucosamine 2-epimerase;UDP-N-acetyl glucosamine 2-epimerase (EC 5.1.3.14), encoded by WP_015760661.1 or WP_015761183.1. Rhea 17216; KEGG R00420.
- N-acetyl-alpha-D-glucosaminyldiphospho-ditrans,octacis-undecaprenol + UDP-N-acetyl-alpha-D-mannosamine -> ManNAc-GlcNAc-PP-undecaprenol + H+ + UDP in the system. N-acetylglucosaminyldiphosphoundecaprenol N-acetyl-beta-D-mannosaminyltransferase;UDP-N-acetylmannosamine transferase (EC 2.4.1.187), encoded by WP_015761184.1. Rhea 16054; KEGG R05566.
- D-Ala-DltC + L-1-PHOSPHATIDYL-GLYCEROL -> 1-Phosphatidyl-2-O-D-Ala-Glycerol + ACP in the system. D-alanine carrier protein:PG D-alanyltransferase, encoded by WP_009307188.1.
- ATP + D-alanine + ACP -> AMP + D-Ala-DltC + diphosphate in the system. D-alanine--[D-alanyl carrier protein] ligase;D-alanine--[D-alanine carrier protein] ligase (EC 6.2.1.54), encoded by WP_009307191.1.